Cardiolipin Biosynthesis CL(i-12:0/i-12:0/18:0/19:0) (SMP0431082)

Organism: Mus musculus
Category: Metabolite Pathway / Metabolic

Summary:
Cardiolipin (CL) is an important component of the inner mitochondrial membrane where it constitutes about 20% of the total lipid composition. It is essential for the optimal function of numerous enzymes that are involved in mitochondrial energy metabolism (Wikipedia). Cardiolipin biosynthesis occurs mainly in the mitochondria, but there also exists an alternative synthesis route for CDP-diacylglycerol that takes place in the endoplasmic reticulum. This second route may supplement this pathway. All membrane-localized enzymes are coloured dark green in the image. First, dihydroxyacetone phosphate (or glycerone phosphate) from glycolysis is used by the cytosolic enzyme glycerol-3-phosphate dehydrogenase [NAD(+)] to synthesize sn-glycerol 3-phosphate. Second, the mitochondrial outer membrane enzyme glycerol-3-phosphate acyltransferase esterifies an acyl-group to the sn-1 position of sn-glycerol 3-phosphate to form 1-acyl-sn-glycerol 3-phosphate (lysophosphatidic acid or LPA). Third, the enzyme 1-acyl-sn-glycerol-3-phosphate acyltransferase converts LPA into phosphatidic acid (PA or 1,2-diacyl-sn-glycerol 3-phosphate) by esterifying an acyl-group to the sn-2 position of the glycerol backbone. PA is then transferred to the inner mitochondrial membrane to continue cardiolipin synthesis. Fourth, magnesium-dependent phosphatidate cytidylyltransferase catalyzes the conversion of PA into CDP-diacylglycerol. Fifth, CDP-diacylglycerol--glycerol-3-phosphate 3-phosphatidyltransferase synthesizes phosphatidylglycerophosphate (PGP). Sixth, phosphatidylglycerophosphatase and protein-tyrosine phosphatase dephosphorylates PGP to form phosphatidylglycerol (PG). Last, cardiolipin synthase catalyzes the synthesis of cardiolipin by transferring a phosphatidyl group from a second CDP-diacylglycerol to PG. It requires a divalent metal cation cofactor.

Reactions among these elements:
1. Dihydroxyacetone phosphate + NADH => Glycerol 3-phosphate + NAD; catalysed by Glycerol-3-phosphate dehydrogenase [NAD(+)], cytoplasmic (Gpd1)
2. Isododecanoyl-CoA + Glycerol 3-phosphate => Coenzyme A + LysoPA(i-12:0/0:0); catalysed by Glycerol-3-phosphate acyltransferase
3. LysoPA(i-12:0/0:0) + Isododecanoyl-CoA => PA(i-12:0/i-12:0) + Coenzyme A; catalysed by 1-Acyl-sn-glycerol-3-phosphate acyltransferase epsilon
4. Cytidine triphosphate + PA(i-12:0/i-12:0) => Pyrophosphate + CDP-DG(i-12:0/i-12:0); catalysed by Phosphatidate cytidylyltransferase 2
5. CDP-DG(i-12:0/i-12:0) + Glycerol 3-phosphate => PGP(i-12:0/i-12:0) + Cytidine monophosphate; catalysed by CDP-diacylglycerol--glycerol-3-phosphate 3-phosphatidyltransferase, mitochondrial

Proteins:
Glycerol-3-phosphate dehydrogenase [NAD(+)], cytoplasmic (Gpd1, P13707); Glycerol-3-phosphate dehydrogenase [NAD(+)], cytoplasmic (Gpd1, Q5DTS5); 1-Acyl-sn-glycerol-3-phosphate acyltransferase epsilon (Agpat5, Q9D1E8); 1-acyl-sn-glycerol-3-phosphate acyltransferase epsilon (Agpat5, Q8CGN6); Phosphatidate cytidylyltransferase 2 (Cds2, Q99L43); Phosphatidate cytidylyltransferase 2 (Cds2, Q6NSU1); CDP-diacylglycerol--glycerol-3-phosphate 3-phosphatidyltransferase, mitochondrial (Pgs1, Q8BHF7); CDP-diacylglycerol--glycerol-3-phosphate 3-phosphatidyltransferase, mitochondrial (Pgs1, Q8R4R7); Phosphatidylglycerophosphatase and protein-tyrosine phosphatase 1 (Ptpmt1, Q66GT5); Phosphatidylglycerophosphatase and protein-tyrosine phosphatase 1 (Ptpmt1, Q9D622); Glycerol-3-phosphate acyltransferase; Cardiolipin synthase

Genes in the diagram:
Gpam, Crls1

Metabolites:
CDP-DG(i-12:0/i-12:0); Coenzyme A; Cytidine monophosphate; Cytidine triphosphate; Dihydroxyacetone phosphate; Glycerol 3-phosphate; Hydrogen Ion; Isododecanoyl-CoA; LysoPA(i-12:0/0:0); NAD; NADH; PA(i-12:0/i-12:0); PG(16:0/16:0); PGP(i-12:0/i-12:0); Phosphate; Pyrophosphate; Water

References:
PMID 3027100, PMID 3755721, PMID 3015943, PMID 1721057, PMID 16682971, PMID 16141072